Toluene degradation in Yersinia enterocolitica subsp. palearctica serotype O:9 / biotype 3 (strain 105.5R(r))
Subsystem of Path2Models BMID000000140565, a genome-scale metabolic model of Yersinia enterocolitica subsp. palearctica serotype O:9 / biotype 3 (strain 105.5R(r)). It holds 4 reactions and 3 genes.
The model assigns no subsystems; reactions are grouped by the KEGG pathway of their KEGG reaction, so a group may be only a fragment of its pathway. Arrows are two-way because the pipeline did not curate directions.

1. dienelactone hydrolase, EC 3.1.1.45
   H2O + 3-Chloro-2-methyldienelactone <=> H(+) + 3-chloro-2-methyl-maleylacetate  (intracellular)
   Genes: YE105_C0250
   KEGG R09220

2. dienelactone hydrolase, EC 3.1.1.-, 3.1.1.45
   H2O + 2-chloro-5-methyl-dienelactone <=> H(+) + 2-chloro-5-methyl-maleylacetate  (intracellular)
   Genes: YE105_C0250
   KEGG R09222

3. Toluene,NADPH:oxogen oxidoreductase (3-hydroxylating), EC 1.14.13.-
   H2O + 3-phenylphenol + NADP(+) <=> H(+) + dioxygen + NADPH + toluene  (intracellular)
   Genes: YE105_C1304
   KEGG R03562

4. toluene,NADH:oxygen oxidoreductase (1,2-hydroxylating), EC 1.14.12.11
   H(+) + NADH(2-) + dioxygen + toluene <=> toluene-cis-1,2-dihydrodiol + NAD(+)  (intracellular)
   Genes: YE105_C3176
   KEGG R03559